One subsystem of AGORA2 Staphylococcus epidermidis NIH051475, a genome-scale metabolic model of Staphylococcus epidermidis NIH051475, version 2.01: 8 reactions and 15 genes.

1. Aminobutyraldehyde Dehydrogenase, EC 1.2.1.-, 1.2.1.19, 1.2.1.3
   4-Aminobutanal + H2O + NAD+ -> 4-Aminobutanoate + 2 H+ + NADH  (cytosol)
   Genes: (EQW00_RS04095 [WP_001832742.1] or HMPREF1385_RS01205 or WP_002470182.1 or WP_002494628.1 or HMPREF1385_RS00635 or EQW00_RS02325 [WP_002438147.1]) or (WP_002446405.1 or HMPREF1385_RS07795)

2. 4-Aminobutyraldehyde:nad[c]+ oxidoreductase, EC 1.2.1.3
   4-Aminobutanal + H2O + NADP+ <-> 4-Aminobutanoate + 2 H+ + NADPH  (cytosol)
   Genes: EQW00_RS04095 [WP_001832742.1] or HMPREF1385_RS01205 or WP_002470182.1 or WP_002494628.1 or HMPREF1385_RS00635 or EQW00_RS02325 [WP_002438147.1]

3. Aspartate 1-Decarboxylase, EC 4.1.1.11, 4.1.1.15
   L-aspartate + H+ -> beta-alanine + CO2  (cytosol)
   Genes: 1155130.3.1633.peg

4. B-alanine-pyruvate aminotransferase, EC 2.6.1.18
   beta-alanine + Pyruvate <-> L-alanine + 3-oxopropanoate  (cytosol)
   Genes: dat [WP_001830829.1]

5. N-(D-1-carboxyethyl)-beta-alanine:NAD+ oxidoreductase(beta-alanine-forming)
   beta-Alanopine + H2O + NAD+ <-> beta-alanine + H+ + NADH + Pyruvate  (cytosol)
   Genes: HMPREF1385_RS07595

6. N-Acetyl-beta-alanine amidohydrolase
   H2O + N-Acetyl-beta-alanine <-> Acetate + beta-alanine  (cytosol)
   Genes: HMPREF1385_RS10790 or WP_002505664.1

7. beta-Alanyl-CoA cmmonia-lyase
   beta-Alanyl-CoA <-> H+ + Ammonium + acryloyl-CoA(4-)  (cytosol)
   Genes: argH [WP_002439068.1] or HMPREF1385_RS09835

8. Beta-Aminopropion Aldehyde:NAD+ Oxidoreductase
   beta-Aminopropion aldehyde + H2O + NAD+ -> beta-alanine + 2 H+ + NADH  (cytosol)
   Genes: WP_002470182.1 or HMPREF1385_RS01205 or EQW00_RS04095 [WP_001832742.1] or EQW00_RS02325 [WP_002438147.1] or HMPREF1385_RS00635 or WP_002494628.1

Subsystem: Beta-alanine metabolism